One subsystem of B_bin.31 (SizheQiu/OralMicroIX), a genome-scale metabolic model of an organism or community that the file does not name: 9 reactions and 6 genes.
The model file names no subsystems; reactions are grouped by the subsystem or pathway that their identifiers have in BiGG, VMH, KEGG or MetaCyc, so a group may be only a fragment of its pathway.

- H2O + O-Phospho-4-hydroxy-L-threonine → 4-Hydroxy-L-threonine + Phosphate in the cytosol. 4-Hydroxy-L-threonine synthase, encoded by k141_1357222_length_1173_cov_11_7655_1.
- H2O + Thiamin → 4-Amino-5-hydroxymethyl-2-methylpyrimidine + 4-Methyl-5-(2-hydroxyethyl)-thiazole + H+ in the cytosol. Aminopyrimidine aminohydrolase, no gene assigned.
- ATP + FMN C17H19N4O9P + H+ → FAD + Diphosphate in the cytosol. FMN adenylyltransferase, no gene assigned.
- Fe2+ + Staphyloferrin A ⇌ Iron bound extracellular staphyloferrin A in the extracellular space. Staphyloferrin A Mediated Iron Acquisition, encoded by k141_1271942_length_18789_cov_13_2295_9.
- Fe2+ + Staphyloferrin B ⇌ Iron bound extracellular staphyloferrin B in the extracellular space. Staphyloferrin B Mediated Iron Acquisition, encoded by k141_1271942_length_18789_cov_13_2295_9.
- 2 Superoxide anion + 2 H+ → Hydrogen peroxide + O2 in the cytosol. Superoxide dismutase, encoded by k141_931098_length_3869_cov_11_8702_4.
- Hydrogen peroxide + Reduced thioredoxin → 2 H2O + Oxidized thioredoxin in the cytosol. Hydrogen peroxide reductase (thioredoxin) (EC 1.11.1.15, 1.11.1.16), encoded by k141_2110591_length_3873_cov_14_7639_3 or k141_939673_length_32393_cov_13_7862_8.
- N-Lipoyl gcvh-L protein + NAD+ → N-Lipoyl ADP-ribose gcvh-L protein + Nicotinamide in the cytosol. GcvH-L complex ADP ribosylation, no gene assigned.
- N-Lipoyl ADP-ribose gcvh-L protein + H2O → ADPribose + N-Lipoyl gcvh-L protein + H+ in the cytosol. GcvH-L complex reverse ADP ribosylation, encoded by k141_2613393_length_1272_cov_1_8585_2.

Subsystem: Cofactor and Prosthetic Group Metabolism